pentose phosphate pathway (partial) in an organism or community that the file does not name
Subsystem of HS (PaulineGHG/aucomana), a genome-scale metabolic model of an organism or community that the file does not name. It holds 3 reactions and 3 genes.

- D-ribulose 5-phosphate <=> D-xylulose 5-phosphate in the cytosol. ribulose-phosphate 3-epimerase, encoded by CP000802_1_3584.
- D-sedoheptulose 7-phosphate + D-glyceraldehyde 3-phosphate <=> D-ribose 5-phosphate + D-xylulose 5-phosphate in the cytosol. transketolase, encoded by (CP000802_1_3090) or (CP000802_1_2583).
- D-erythrose 4-phosphate + D-xylulose 5-phosphate <=> β-D-fructofuranose 6-phosphate + D-glyceraldehyde 3-phosphate in the cytosol. transketolase, encoded by (CP000802_1_3090) or (CP000802_1_2583).